Cardiolipin Biosynthesis CL(12:0/12:0/15:1(9Z)/29:0) (PW005952)

Organism: Saccharomyces cerevisiae S288C
Source: YMDB

Reactions of these enzymes among the pathway's metabolites:
1. PA(12:0/12:0) + Hydrogen Ion + Cytidine triphosphate => Pyrophosphate + CDP-DG(12:0/12:0); enzyme: Phosphatidate cytidylyltransferase (CDS1), Phosphatidate cytidylyltransferase, mitochondrial (TAM41)
2. CDP-DG(12:0/12:0) + Glycerol 3-phosphate => PGP(12:0/12:0) + Hydrogen Ion + Cytidine monophosphate; enzyme: CDP-diacylglycerol--glycerol-3-phosphate 3-phosphatidyltransferase (PGS1)
3. PGP(12:0/12:0) + Water => Phosphate + PG(12:0/12:0); enzyme: Phosphatidylglycerophosphatase GEP4, mitochondrial (GEP4)
4. PG(12:0/12:0) + CDP-DG(15:1(9Z)/29:0) => Cytidine monophosphate + Hydrogen Ion + CL(12:0/12:0/15:1(9Z)/29:0); enzyme: Cardiolipin synthase (CRD1)
5. CL(12:0/12:0/15:1(9Z)/29:0) => 1-MLCL(0:0/16:0/16:0/16:0); enzyme: Cld1p (N1P9W4)
6. 2-MLCL(16:0/16:0/16:0/0:0) => CL(12:0/12:0/15:1(9Z)/29:0); enzyme: Taz1p (N1NWI7)

Proteins:
Probable 1-acyl-sn-glycerol-3-phosphate acyltransferase (SLC1, YDL052C, P33333); Glycerol-3-phosphate O-acyltransferase 1 (GPT1, YBL011W, P32784); Glycerol-3-phosphate O-acyltransferase 2 (GPT2, YKR067W, P36148); Lysophospholipid acyltransferase (ALE1, YOR175C, Q08548); CDP-diacylglycerol--glycerol-3-phosphate 3-phosphatidyltransferase (PGS1, YCL004W, P25578); Phosphatidate cytidylyltransferase (CDS1, YBR029C, P38221); Cardiolipin synthase (CRD1, YDL142C, Q07560); Lipase 5 (TGL5, YOR081C, Q12043); Lipase 4 (TGL4, YKR089C, P36165); Phosphatidylglycerophosphatase GEP4, mitochondrial (GEP4, YHR100C, P38812); Taz1p (N1NWI7); Cld1p (N1P9W4); Mitochondrial distribution and morphology protein 35 (MDM35, YKL053C-A, O60200); Mitochondrial distribution and morphology protein 10 (MDM10, YAL010C, P18409); Maintenance of mitochondrial morphology protein 1 (MMM1, YLL006W, P41800); Mitochondrial distribution and morphology protein 34 (MDM34, YGL219C, P53083); Phosphatidate cytidylyltransferase, mitochondrial (TAM41, YGR046W, P53230); Protein UPS1, mitochondrial (UPS1, YLR193C, Q05776); Lysophosphatidic acid:oleoyl-CoA acyltransferase 1 (LOA1, YPR139C, Q06508); Mitochondrial distribution and morphology protein 12 (MDM12, YOL009C, Q92328)

Metabolites:
Coenzyme A; Glycerol 3-phosphate; Pyrophosphate; LPA(16:0/0:0); Cytidine triphosphate; Palmityl-CoA; Dihydroxyacetone phosphate; Cytidine monophosphate; NADPH; NADP; hexadec-2-enoyl-CoA; palmitoyl-CoA; hydron; water; phosphate; PA(16:0/16:1(9Z)); CL(12:0/12:0/15:1(9Z)/29:0); 1-MLCL(0:0/16:0/16:0/16:0); 2-MLCL(16:0/16:0/16:0/0:0); CDP-DG(12:0/12:0); CDP-DG(15:1(9Z)/29:0); PA(12:0/12:0); PG(12:0/12:0); Glycerone phosphate; PGP(12:0/12:0)